One subsystem of EMBL GEMs Rhizobium leguminosarum bv trifolii WSM1689, a genome-scale metabolic model of Rhizobium leguminosarum bv trifolii WSM1689: 4 reactions and 2 genes.
The model file names no subsystems; reactions are grouped by the subsystem or pathway that their identifiers have in BiGG, VMH, KEGG or MetaCyc, so a group may be only a fragment of its pathway.

reaction | equation | compartment | EC | gene rule | PMID
D-galactarte transport via proton symport, reversible | D-Galactarate [extracellular space] + H+ [extracellular space] <=> D-Galactarate [cytosol] + H+ [cytosol] | several | - | - | -
3-hydroxycinnamic acid transport via proton symport, reversible | 3-hydroxycinnamic acid [extracellular space] + H+ [extracellular space] <=> 3-hydroxycinnamic acid [cytosol] + H+ [cytosol] | several | - | WP_025393839.1 | -
3-(3-hydroxyphenyl)propionate transport via proton symport, reversible | 3-(3-hydroxy-phenyl)propionate [extracellular space] + H+ [extracellular space] <=> 3-(3-hydroxy-phenyl)propionate [cytosol] + H+ [cytosol] | several | - | WP_025393839.1 | -
3-phenylpropionate transport via proton symport, reversible | H+ [extracellular space] + Phenylpropanoate [extracellular space] <=> H+ [cytosol] + Phenylpropanoate [cytosol] | several | - | WP_025394778.1 | -

Subsystem: Putative Transporters